One subsystem of Faecimonas_gallistercoris_corn_gapFilled_adapted (ParkinsonLab/Chicken_microbiome), a genome-scale metabolic model of an organism or community that the file does not name: 4 reactions and 2 genes.

reaction | equation | compartment | EC | gene rule | PMID
5,10-methylenetetrahydrofolate:NADP+ oxidoreductase | NADP + 5-10-Methylenetetrahydrofolate ⇌ NADPH + 5-10-Methenyltetrahydrofolate | cytosol | 1.5.1.5 | k141_278_12214_12969 | -
5,10-Methenyltetrahydrofolate 5-hydrolase(decyclizing) | H2O + 5-10-Methenyltetrahydrofolate ⇌ H+ + 10-Formyltetrahydrofolate | cytosol | 3.5.4.9 | k141_278_12214_12969 | -
5,10-Methylenetetrahydrofolate:dUMP C-methyltransferase | 5-10-Methylenetetrahydrofolate + dUMP → dTMP + Dihydrofolate | cytosol | 2.1.1.45 | k141_379_17981_18868 | -
TMDSf | 5-10-Methylenetetrahydrofolate + dUMP + FMNH2 ⇌ H+ + FMN + Tetrahydrofolate + dTMP | cytosol | 2.1.1.45 | k141_379_17981_18868 | -

Genes: k141_278_12214_12969, k141_379_17981_18868

Subsystem: N10-formyl-tetrahydrofolate biosynthesis